Bile acid biosynthesis in Homo sapiens (part 2 of 2)
Subsystem of blankName (saracardoso/Metabolic_Models), a genome-scale metabolic model of Homo sapiens. It holds 230 reactions and 97 genes.

reaction | equation | compartment | EC | gene rule | PMID
MAR01685 | 5beta-cholestane-3alpha,7alpha,26-triol + NADP+ => 3alpha,7alpha-dihydroxy-5beta-cholestan-26-al + H+ + NADPH | mitochondria | 1.14.13.15 | CYP27A1 | 1708392, 9660774 Closed in the default model.
MAR01693 | 3alpha,7alpha-dihydroxy-5beta-cholestan-26-al + NADPH + O2 => 3alpha,7alpha-dihydroxy-5beta-cholestanate + H2O + NADP+ | mitochondria | 1.14.13.15 | CYP27A1 | 1708392, 9660774 Closed in the default model.
MAR02891: RE1807M | 3alpha,7alpha-dihydroxy-5beta-cholestan-26-al + H2O + NADP+ => 3alpha,7alpha-dihydroxy-5beta-cholestanate + 2 H+ + NADPH | mitochondria | 1.14.13.67 | CYP27A1 | 9660774 Closed in the default model.
MAR01567: 5-Beta-Cytochrome P450, Family 27, Subfamily A, Polypeptide 1 | 5beta-cholestane-3alpha,7alpha,26-triol + H+ + NADPH + O2 => 3alpha,7alpha-dihydroxy-5beta-cholestan-26-al + 2 H2O + NADP+ | mitochondria | 1.14.13.15 | CYP27A1 | - Closed in the default model.
MAR02885: RE1804M | 5beta-cholestane-3alpha,7alpha,26-triol + NAD+ => 3alpha,7alpha-dihydroxy-5beta-cholestan-26-al + H+ + NADH | mitochondria | 1.5.3.11 | CYP27A1 | 9660774 Closed in the default model.
MAR01687 | 5beta-cholestane-3alpha,7alpha-diol + H+ + NADPH + O2 => 5beta-cholestane-3alpha,7alpha,27-triol + H2O + NADP+ | mitochondria | 1.14.15.15 | CYP27A1 | 11454857 Closed in the default model.
MAR01689 | 5beta-cholestane-3alpha,7alpha,27-triol + NAD+ => 3alpha,7alpha-dihydroxy-5beta-cholestan-27-al + H+ + NADH | mitochondria | 1.14.15.15 | CYP27A1 | 9660774 Closed in the default model.
MAR01691 | 3alpha,7alpha-dihydroxy-5beta-cholestan-27-al + H2O + NADP+ => 3alpha,7alpha-dihydroxy-5beta-cholestanate + 2 H+ + NADPH | mitochondria | 1.14.13.15 | CYP27A1 | 9660774 Closed in the default model.
MAR01699 | 3alpha,7alpha-dihydroxy-5beta-cholestanate + ATP + CoA => 25(R)DHCA-CoA + AMP + PPi | endoplasmic reticulum | 6.2.1.28, 6.2.1.7 | SLC27A5 or SLC27A2 | 10198260, 12543708, 3183523
MAR01700 | 3alpha,7alpha-dihydroxy-5beta-cholestanate + ATP + CoA => 25(R)DHCA-CoA + AMP + PPi | peroxisome | 6.2.1.28, 6.2.1.7 | SLC27A5 or SLC27A2 | 10198260, 12543708, 3183523
MAR01703 | 25(R)DHCA-CoA => 25(S)DHCA-CoA | peroxisome | 5.1.99.4 | AMACR | 7649182, 11060344, 10655068 Closed in the default model.
MAR01704 | 25(S)DHCA-CoA + O2 => 3alpha,7alpha-dihydroxy-5beta-cholest-24-enoyl-CoA + H2O2 | peroxisome | 1.17.99.3 | ACOX2 | 8943006, 8387517 Closed in the default model.
MAR01706 | 3alpha,7alpha-dihydroxy-5beta-cholest-24-enoyl-CoA + H2O => (24R,25R)3alpha,7alpha,24-trihydroxy-5beta-cholestanoyl-CoA | peroxisome | 4.2.1.107 | ACAA1 and EHHADH and HSD17B4 | 8902629
MAR01708 | (24R,25R)3alpha,7alpha,24-trihydroxy-5beta-cholestanoyl-CoA + NAD+ => 3alpha,7alpha-dihydroxy-24-oxo-5beta-cholestanoyl coa + H+ + NADH | peroxisome | 4.2.1.107 | ACAA1 and EHHADH and HSD17B4 | 8902629
MAR01710 | 3alpha,7alpha-dihydroxy-24-oxo-5beta-cholestanoyl coa + CoA => chenodeoxycholoyl-CoA + propanoyl-CoA | peroxisome | 2.3.1.176, 2.3.1.154 | ACAA1 or SCP2 or MYO5B | 1703300, 10706581
MAR01720 | chenodeoxycholoyl-CoA + taurine => CoA + taurochenodeoxycholate | peroxisome | 2.3.1.65 | BAAT | 12810727, 6884990 Closed in the default model.
MAR00085: Bile Acid Coenzyme A: Amino Acid N-Acyltransferase | chenodeoxycholoyl-CoA + glycine => CoA + glycochenodeoxycholate | peroxisome | 2.3.1.65 | BAAT | - Closed in the default model.
MAR01456: Hydroxysteroid (17-Beta) Dehydrogenase 4 | (24R,25R)3alpha,7alpha,24-trihydroxy-5beta-cholestanoyl-CoA + 2 H+ + 2 NADPH + O2 => 3alpha,7alpha-dihydroxy-5beta-cholest-24-enoyl-CoA + 3 H2O + 2 NADP+ | peroxisome | - | HSD17B4 | -
MAR00059: Acyl-Coenzyme A Oxidase 2, Branched Chain | 3alpha,7alpha-dihydroxy-5beta-cholest-24-enoyl-CoA + FADH2 + 0.5 O2 => (24R,25R)3alpha,7alpha,24-trihydroxy-5beta-cholestanoyl-CoA + FAD | peroxisome | 1.3.3.6 | ACOX2 | 11181649 Closed in the default model.
MAR01711: Peroxisomal Thiolase 2 | 7 3alpha,7alpha-dihydroxy-5beta-cholest-24-enoyl-CoA + 3 CO2 + 8 CoA + 2 H2O => 8 propanoyl-CoA + 7 Chenodeoxyglycocholoyl Coenzyme A | peroxisome | 2.7.7.4 | SCP2 | 1703300
MAR00084: Bile Acid Coenzyme A: Amino Acid N-Acyltransferase | glycine + Chenodeoxyglycocholoyl Coenzyme A => CoA + glycochenodeoxycholate | peroxisome | 2.3.1.65 | BAAT | -
MAR00069: Alpha-Methylacyl Coenzyme A Racemase (Reductase) | 25(R)DHCA-CoA + 0.5 O2 => 3alpha,7alpha-dihydroxy-5beta-cholest-24-enoyl-CoA + H2O | peroxisome | 5.1.99.4 | AMACR | -
MAR02953: Propionyl Coenzyme A C2-Trimethyltridecanoyltransferase | 25(R)DHCA-CoA + CoA + O2 => chenodeoxycholoyl-CoA + H2O + propanoyl-CoA | peroxisome | 2.3.1.154 | SCP2 | 10706581
MAR01727 | AMP + chenodeoxycholoyl-CoA + PPi <=> ATP + chenodiol + CoA | endoplasmic reticulum | 6.2.1.7 | SLC27A5 or SLC27A2 | 10749848, 10884298, 15026425, 438652, 6173037
MAR01735 | cholesterol + H+ + NADPH + O2 => 24-hydroxycholesterol + H2O + NADP+ | cytosol | 1.14.13.98 | CYP46A1 | 14640697, 10377398
MAR01737 | 24-hydroxycholesterol + H+ + NADPH + O2 => cholest-5-ene-3beta,7alpha,24(S)-triol + H2O + NADP+ | cytosol | 1.14.13.99 | CYP39A1 | 10748047 Closed in the default model.
MAR01738 | cholest-5-ene-3beta,7alpha,24(S)-triol + NAD+ => 4-cholesten-7alpha,24(S)-diol-3-one + H+ + NADH | cytosol | 1.1.1.181 | HSD3B7 | 12679481, 11067870
MAR01739 | 4-cholesten-7alpha,24(S)-diol-3-one + H+ + NADPH + O2 => 4-cholesten-7alpha,12alpha,24(S)-triol-3-one + H2O + NADP+ | cytosol | 1.14.13.95 | CYP8B1 | 10051404
MAR01740 | 4-cholesten-7alpha,12alpha,24(S)-triol-3-one + H+ + NADPH => 5beta-cholestan-7alpha,12alpha,24(S)-triol-3-one + NADP+ | cytosol | 1.3.1.3 | AKR1D1 | 7508385
MAR01742 | 5beta-cholestan-7alpha,12alpha,24(S)-triol-3-one + H+ + NADPH => 5beta-cholestan-3alpha,7alpha,12alpha,24(S)-tetrol + NADP+ | cytosol | 1.1.1.50 | AKR1C4 | 11158055
MAR01741 | 4-cholesten-7alpha,24(S)-diol-3-one + H+ + NADPH => 5beta-cholestan-7alpha,24(S)-diol-3-one + NADP+ | cytosol | 1.3.1.3 | AKR1D1 | 7508385
MAR01743 | 5beta-cholestan-7alpha,24(S)-diol-3-one + H+ + NADPH => 5beta-cholestan-3alpha,7alpha,24(S)-triol + NADP+ | cytosol | 1.1.1.50 | AKR1C4 | 11158055
MAR01746 | 5beta-cholestan-3alpha,7alpha,12alpha,24(S)-tetrol + H+ + NADPH + O2 => 5beta-cholestan-3alpha,7alpha,12alpha,24(S),27-pentol + H2O + NADP+ | mitochondria | 1.14.13.15 | CYP27A1 | 1708392, 2019602, 9660774
MAR01748 | 5beta-cholestan-3alpha,7alpha,12alpha,24(S),27-pentol + H+ + NADPH + O2 => 3alpha,7alpha,12alpha,24(S)-tetrahydroxy-5beta-cholestan-27-al + 2 H2O + NADP+ | mitochondria | 1.14.13.15 | CYP27A1 | 1708392, 9660774
MAR01750 | 3alpha,7alpha,12alpha,24(S)-tetrahydroxy-5beta-cholestan-27-al + NADPH + O2 => H2O + NADP+ + tetraHCA | mitochondria | 1.14.13.15 | CYP27A1 | 1708392, 9660774
MAR01747 | 5beta-cholestan-3alpha,7alpha,24(S)-triol + H+ + NADPH + O2 => 5beta-cholestan-3alpha,7alpha,24(S),27-tetrol + H2O + NADP+ | mitochondria | 1.14.13.15 | CYP27A1 | 1708392, 2019602, 9660774
MAR01749 | 5beta-cholestan-3alpha,7alpha,24(S),27-tetrol + H+ + NADPH + O2 => 3alpha,7alpha,24(S)-trihydroxy-5beta-cholestan-27-al + 2 H2O + NADP+ | mitochondria | 1.14.13.15 | CYP27A1 | 1708392, 9660774
MAR01751 | 3alpha,7alpha,24(S)-trihydroxy-5beta-cholestan-27-al + NADPH + O2 => 3,7,24THCA + H2O + NADP+ | mitochondria | 1.14.13.15 | CYP27A1 | 1708392, 9660774
MAR01754 | ATP + CoA + tetraHCA => 25(R)TetraHCA-CoA + AMP + PPi | cytosol | 6.2.1.7 | SLC27A5 or SLC27A2 | 10479480, 10749848, 11980911
MAR01756 | 3,7,24THCA + ATP + CoA => 3,7,24THCA-CoA + AMP + PPi | cytosol | 6.2.1.7 | SLC27A5 or SLC27A2 | 10479480, 10749848, 11980911
MAR01760 | 25(R)TetraHCA-CoA => (24R,25R)3alpha,7alpha,12alpha,24-tetrahydroxy-5beta-cholestanoyl-CoA | peroxisome | 5.1.99.4 | AMACR | 7649182, 11060344, 10655068
MAR01761 | 3,7,24THCA-CoA => (24R,25R)3alpha,7alpha,24-trihydroxy-5beta-cholestanoyl-CoA | peroxisome | 5.1.99.4 | AMACR | 7649182, 11060344, 10655068
MAR01762 | cholesterol + H+ + NADPH + O2 => 27-hydroxycholesterol + H2O + NADP+ | mitochondria | 1.14.13.15 | CYP27A1 | 1708392
MAR01765 | 27-hydroxycholesterol + H+ + NADPH + O2 => cholest-5-ene-3beta,7alpha,27-triol + H2O + NADP+ | cytosol | 1.14.13.100 | CYP7B1 | 10588945
MAR01766 | cholest-5-ene-3beta,7alpha,27-triol + NAD+ => 4-cholesten-7alpha,27-diol-3-one + H+ + NADH | cytosol | 1.1.1.181 | HSD3B7 | 12679481, 11067870 Closed in the default model.
MAR01767 | 4-cholesten-7alpha,27-diol-3-one + H+ + NADPH + O2 => 4-cholesten-7alpha,12alpha,27-triol-3-one + H2O + NADP+ | cytosol | 1.14.13.95 | CYP8B1 | 10051404 Closed in the default model.
MAR01768 | 4-cholesten-7alpha,12alpha,27-triol-3-one + H+ + NADPH => 5beta-cholestan-7alpha,12alpha,27-triol-3-one + NADP+ | cytosol | 1.3.1.3 | AKR1D1 | 7508385 Closed in the default model.
MAR01770 | 5beta-cholestan-7alpha,12alpha,27-triol-3-one + H+ + NADPH => 5beta-cholestane-3alpha,7alpha,12alpha,26-tetrol + NADP+ | cytosol | 1.1.1.50 | AKR1C4 | 11158055 Closed in the default model.
MAR01769 | 4-cholesten-7alpha,27-diol-3-one + H+ + NADPH => 5beta-cholestan-7alpha,27-diol-3-one + NADP+ | cytosol | 1.3.1.3 | AKR1D1 | 7508385 Closed in the default model.
MAR01771 | 5beta-cholestan-7alpha,27-diol-3-one + H+ + NADPH => 5beta-cholestane-3alpha,7alpha,26-triol + NADP+ | cytosol | 1.1.1.50 | AKR1C4 | 11158055 Closed in the default model.
MAR01776 | cholesterol + H+ + NADPH + O2 => 25-hydroxycholesterol + H2O + NADP+ | endoplasmic reticulum | 1.14.99.38 | CH25H | 9852097
MAR01777 | 25-hydroxycholesterol + H+ + NADPH + O2 => cholest-5-ene-3beta,7alpha,25-triol + H2O + NADP+ | endoplasmic reticulum | 1.14.13.100 | CYP7B1 | 10588945
MAR02184: Cholest-5-Ene-3Beta, 7Alpha-Diol:NAD+ 3-Oxidoreductase Bile Acid Biosynthesis | 25-hydroxycholesterol + NADP+ => 7alpha-hydroxycholest-4-en-3-one + H+ + NADPH | endoplasmic reticulum | 1.1.1.181 | HSD3B7 | 12679481 Closed in the default model.
MAR01781 | cholesterol + H+ + NADPH + O2 => 20-hydroxycholesterol + H2O + NADP+ | endoplasmic reticulum | 1.14.99.38 | CH25H | 9852097
MAR01783 | 20-hydroxycholesterol + NAD+ => 7alpha-hydroxycholest-4-en-3-one + H+ + NADH | endoplasmic reticulum | 1.1.1.145, 5.3.3.1 | HSD3B1 or HSD3B2 | 11067870, 11454857, 10599696, 1401999
MAR01784 | cholesterol + H+ + NADPH + O2 => 26-hydroxycholesterol + H2O + NADP+ | mitochondria | 1.14.99.38 | CH25H | 9852097
MAR03259: RE2814M | 26-hydroxycholesterol + NAD+ <=> H+ + NADH + 7alpha-hydroxycholest-4-en-3-one | mitochondria | 3.5.1.14 | - | -
MAR02881: Steroid Delta-Isomerase | NAD+ + 20-hydroxycholesterol <=> H+ + NADH + 7alpha-hydroxycholest-4-en-3-one | mitochondria | 5.3.3.1 | HSD3B1 or HSD3B2 | 10599696, 11067870, 11454857, 1401999
MAR01785 | cholesterol + H+ + NADPH + O2 => 26-hydroxycholesterol + H2O + NADP+ | endoplasmic reticulum | 1.14.99.38 | CH25H | 9852097
MAR01787 | 26-hydroxycholesterol + NAD+ => 7alpha-hydroxycholest-4-en-3-one + H+ + NADH | endoplasmic reticulum | - | - | - Closed in the default model.
MAR01574: Oxysterol 7Alpha-Hydroxylase | 26-hydroxycholesterol + H+ + NADPH + O2 => H2O + NADP+ + cholest-5-ene-3beta,7alpha,27-triol | endoplasmic reticulum | - | CYP7B1 | -
MAR01786 | cholesterol + H+ + NADPH + O2 => 26-hydroxycholesterol + H2O + NADP+ | cytosol | 1.14.99.38 | CH25H | 9852097
MAR01797 | 26-hydroxycholesterol + H+ + NADPH + O2 => cholest-5-ene-3beta,7alpha,27-triol + H2O + NADP+ | cytosol | 1.14.13.- | CYP2E1 or CYP27A1 | 11181760, 11067870, 11454857 Closed in the default model.
MAR01802 | 5beta-cholestan-3alpha,7alpha,12alpha-triol + H+ + NADPH + O2 => 5beta-cholestane-3alpha,7alpha,12alpha,27-tetraol + H2O + NADP+ | mitochondria | 1.14.13.- | CYP2E1 or CYP27A1 | 9660774, 9660774, 9210654 Closed in the default model.
MAR01810 | 5beta-cholestan-3alpha,7alpha,12alpha-triol + H+ + NADPH + O2 => 5beta-cholestane-3alpha,7alpha,12alpha,25-tetrol + H2O + NADP+ | endoplasmic reticulum | 1.14.13.67 | CYP3A4 | 11454857, 9931427, 10706592 Closed in the default model.
MAR01811 | 5beta-cholestane-3alpha,7alpha,12alpha,25-tetrol + H+ + NADPH + O2 => 5beta-cholestane-3alpha,7alpha,12alpha,24s,25-pentol + H2O + NADP+ | endoplasmic reticulum | 1.14.13.15 | CYP27A1 | 11454857 Closed in the default model.
MAR01813 | 3alpha,7alpha,12alpha,25-tetrahydroxy-5beta-cholestane-24-one + H+ + NADPH => 5beta-cholestane-3alpha,7alpha,12alpha,24s,25-pentol + NADP+ | endoplasmic reticulum | 1.1.1.- | HSD17B14 or HSD3B7 or DHRS2 or HTATIP2 or RDH10 or MDH1B or RDH12 or CBR4 or CTBP1 or RDH13 or BDH2 or HSD11B1L or SDR9C7 or SDR16C5 or HSD11B2 or SDR42E2 or SDR42E1 or WWOX or AKR1C1 or ADH5 or AKR1B10 or HSD17B11 or AKR1C4 or HSD17B8 or AKR1B15 or RDH14 | 9931427, 10706592 Closed in the default model.
MAR01831 | cholate + H2O + NADP+ => 3alpha,12alpha-dihydroxy-5beta-cholanate + H+ + NADPH + O2 | endoplasmic reticulum | 1.14.13.17 | CYP7A1 | 12393855, 11344576
MAR01833 | 3alpha,12alpha-dihydroxy-5beta-cholanate + ATP + CoA <=> AMP + deoxycholoyl-CoA + PPi | endoplasmic reticulum | 6.2.1.7 | SLC27A5 or SLC27A2 | 6639941
MAR12188: UDP-Glucuronosyltransferase (UGT) ER (deoxycholic acid) | 3alpha,12alpha-dihydroxy-5beta-cholanate + UDP-glucuronate => UDP + Deoxycholic acid-24glucuronide, CDA-24G | endoplasmic reticulum | 2.4.1.17 | UGT2B7 or UGT2A1 | 23756265, 21995321 Closed in the default model.
MAR12192: UDP-Glucuronosyltransferase (UGT) ER (deoxycholic acid) | 3alpha,12alpha-dihydroxy-5beta-cholanate + UDP-glucuronate => UDP + Deoxycholic acid-3glucuronide, CDA-3G | endoplasmic reticulum | 2.4.1.17 | UGT2B7 or UGT2A1 | 23756265, 21995321 Closed in the default model.
MAR01840 | H+ + lithocholate + NADPH + O2 => 3alpha,12alpha-dihydroxy-5beta-cholanate + H2O + NADP+ | endoplasmic reticulum | 1.14.13.95 | CYP8B1 | 11980911 Closed in the default model.
MAR01842 | AMP + H+ + PPi + taurolithocholate <=> ATP + lithocholate + taurine | peroxisome | 6.2.1.-, 2.3.1.65 | BAAT | 11980911, 11980911
MAR01846 | glycolithocholate + PAPS => H+ + PAP + sulfoglycolithocholate | cytosol | 2.8.2.14 | SULT2A1 | -
MAR03908 | cysteine + O2 => 3-sulfinoalanine + 2 H+ | cytosol | 1.13.11.20 | CDO1 | 7524679
MAR03910 | 3-sulfinoalanine + 2 H+ => CO2 + hypotaurine | cytosol | 4.1.1.15, 4.1.1.29 | GAD1 or GAD2 or CSAD | 1516767, 6128735, 6956856 Closed in the default model.
MAR08063 | 2 3-sulfinoalanine + 2 H+ + O2 => 2 L-cysteate | cytosol | - | - | -
MAR08065 | H+ + L-cysteate => CO2 + taurine | cytosol | 4.1.1.15, 4.1.1.29 | GAD1 or GAD2 or CSAD | - Closed in the default model.
MAR04679 | cysteamine + O2 => H+ + hypotaurine | cytosol | 1.13.11.19 | ADO | 17153586, 17581819, 3657558 Closed in the default model.
MAR08064 | 2 3-sulfinoalanine + 2 H+ + O2 => 2 L-cysteate | mitochondria | - | - | -
MAR01571: Cytochrome P450, Family 46, Subfamily A, Polypeptide 1 | cholesterol + H+ + NADPH + O2 => H2O + NADP+ + 24-hydroxycholesterol | endoplasmic reticulum | - | CYP46A1 | - Closed in the default model.
MAR01569: Oxysterol 7-Alpha-Hydroxylase | H+ + NADPH + O2 + 24-hydroxycholesterol => H2O + NADP+ + cholest-5-ene-3beta,7alpha,24(S)-triol | endoplasmic reticulum | 1.14.13.15 | CYP39A1 | - Closed in the default model.
MAR02895: 3Alpha-Hydroxysteroid 3-Dehydrogenase (Si-Specific) | 5beta-cholestane-3alpha,7alpha-diol + 2 NADP+ => 2 H+ + 2 NADPH + 7alpha-hydroxycholest-4-en-3-one | mitochondria | 1.1.1.50 | - | 11454857 Closed in the default model.
MAR10448: Formation of 7-Ketolithocholate | H+ + NADPH + O2 + Chenodeoxycholate => 2 H2O + NADP+ + 7-Ketolithocholate | cytosol | - | - | 11344576, 6631218
MAR10449: Formation of Ursodeoxycholate | H+ + NADPH + 7-Ketolithocholate => NADP+ + ursodeoxycholate | cytosol | - | - | 11344576, 6631218
MAR10450: Formation of Ursodeoxycholyl Coa | ATP + CoA + ursodeoxycholate => AMP + PPi + Ursodeoxycholyl Coenzyme A | cytosol | - | - | 11344576, 6631218
MAR12305: Ursodeoxycholic acid sulfotransferase | PAPS + ursodeoxycholate => H+ + PAP + Ursodeoxycholic acid 3-sulfate | cytosol | 2.8.2.14 | SULT2A1 | 16949895, 19131563, 25210150
MAR10128 | ATP + CoA + ursodeoxycholate => AMP + PPi + ursodeoxycholoyl-CoA | cytosol | - | - | - Closed in the default model.
MAR10129 | H2O + ursodeoxycholoyl-CoA => CoA + H+ + ursodeoxycholate | cytosol | - | - | - Closed in the default model.
MAR12146: 3-dehydro-chenodehydroxycholic acid formation | H+ + NADPH + O2 + Chenodeoxycholate => 2 H2O + NADP+ + 3-Dehydrochenodeoxychollyc acid; 7oxo-3alpha-hydroxy-5beta-cholan-24-oic acid | cytosol | 1.14.13.97 | CYP3A4 | 15708356, 17263554 Closed in the default model.
MAR12168: UDP-Glucuronosyltransferase (UGT) (cholic acid) | cholate + UDP-glucuronate => UDP + Cholic acid-24glucuronide, CA-24G | endoplasmic reticulum | 2.4.1.17 | UGT2A1 | 10529008, 8244999, 21995321, 23756265 Closed in the default model.
MAR12174: UDP-Glucuronosyltransferase (UGT) cytosolic (chenodeoxycholic acid) | UDP-glucuronate + Chenodeoxycholate => UDP + Chenodeoxycholic acid-24glucuronide, CDCA-24G | cytosol | 2.4.1.17 | UGT2A3 or UGT2A1 or UGT1A3 | 17058234, 23756265, 25210150 Closed in the default model.
MAR12175: UDP-Glucuronosyltransferase (UGT) (chenodeoxycholic acid) | UDP-glucuronate + Chenodeoxycholate => UDP + Chenodeoxycholic acid-24glucuronide, CDCA-24G | endoplasmic reticulum | 2.4.1.17 | UGT2A3 or UGT2A1 or UGT1A3 | 17058234, 23756265, 25210150 Closed in the default model.
MAR12178: UDP-Glucuronosyltransferase (UGT) cytosolic (chenodeoxycholic acid) | UDP-glucuronate + Chenodeoxycholate => UDP + Chenodeoxycholic acid-3glucuronide, CDCA-3G | cytosol | 2.4.1.17 | UGT2A3 or UGT2B7 or UGT2A1 | 17058234, 23756265, 25210150, 16749861, 10529008 Closed in the default model.
MAR12179: UDP-Glucuronosyltransferase (UGT) ER (chenodeoxycholic acid) | UDP-glucuronate + Chenodeoxycholate => UDP + Chenodeoxycholic acid-3glucuronide, CDCA-3G | endoplasmic reticulum | 2.4.1.17 | UGT2A3 or UGT2B7 or UGT2A1 | 17058234, 23756265, 25210150, 16749861, 10529008 Closed in the default model.
MAR12183: Chenodeoxycholic acid 6alpha-hydroxylase | H+ + NADPH + O2 + Chenodeoxycholate => H2O + NADP+ + Hyocholic acid; gamma-Muricholate | cytosol | 1.14.13.97 | CYP3A4 | 10216279, 17263554 Closed in the default model.
MAR12246: UDP-Glucuronosyltransferase (UGT) cytosolic (hyocholic acid) | UDP-glucuronate + Hyocholic acid; gamma-Muricholate => UDP + Hyocholic acid-24glucuronide, HCA-24G | cytosol | 2.4.1.17 | UGT2A3 or UGT2B7 or UGT2A1 | 10529008, 8244999, 21995321, 23756265 Closed in the default model.
MAR12250: UDP-Glucuronosyltransferase (UGT) cytosolic (hyocholic acid) | UDP-glucuronate + Hyocholic acid; gamma-Muricholate => UDP + Hyocholic acid-6glucuronide, HCA-6G | cytosol | 2.4.1.17 | UGT2B4 or UGT2B7 | 10529008, 8244999, 23756265 Closed in the default model.
MAR12247: UDP-Glucuronosyltransferase (UGT) (hyocholic acid) | UDP-glucuronate + Hyocholic acid; gamma-Muricholate => UDP + Hyocholic acid-24glucuronide, HCA-24G | endoplasmic reticulum | 2.4.1.17 | UGT2A3 or UGT2B7 or UGT2A1 | 10529008, 8244999, 21995321, 23756265 Closed in the default model.
MAR12251: UDP-Glucuronosyltransferase (UGT) ER (hyocholic acid) | UDP-glucuronate + Hyocholic acid; gamma-Muricholate => UDP + Hyocholic acid-6glucuronide, HCA-6G | endoplasmic reticulum | 2.4.1.17 | UGT2B4 or UGT2B7 | 10529008, 8244999, 23756265 Closed in the default model.
MAR12255: UDP-Glucuronosyltransferase (UGT) (hyodeoxycholic acid) | UDP-glucuronate + hyodeoxycholate => H+ + UDP + Hyodeoxycholic acid-24glucuronide, HDCA-24G | endoplasmic reticulum | 2.4.1.17 | UGT2A3 or UGT2A1 or UGT1A3 | 10529008, 8244999, 21995321, 23756265 Closed in the default model.
MAR12259: UDP-Glucuronosyltransferase (UGT) ER (hyodeoxycholic acid) | UDP-glucuronate + hyodeoxycholate => H+ + UDP + Hyodeoxycholic acid-6glucuronide, HDCA-6G | endoplasmic reticulum | 2.4.1.17 | UGT2A3 or UGT2B4 or UGT2B7 or UGT2A1 | 10529008, 8244999, 23756265 Closed in the default model.
MAR12273: UDP-Glucuronosyltransferase (UGT) ER (lithocholic acid) | lithocholate + UDP-glucuronate => UDP + Lithocholic acid-24glucuronide, CDCA-24G | endoplasmic reticulum | 2.4.1.17 | UGT2A3 or UGT2B7 or UGT2A1 or UGT1A3 | 17058234, 23756265, 25210150 Closed in the default model.
MAR12277: UDP-Glucuronosyltransferase (UGT) ER (lithocholic acid) | lithocholate + UDP-glucuronate => UDP + Lithocholic acid-3glucuronide, CDCA-3G | endoplasmic reticulum | 2.4.1.17 | UGT2A3 or UGT2B7 or UGT2A1 | 17058234, 23756265, 25210150, 16749861, 10529008, 21995321 Closed in the default model.
MAR12293: Taurodeoxycholic acid sulfotransferase | PAPS + taurodeoxycholate => H+ + PAP + Taurodeoxycholic acid 3-sulfate | cytosol | 2.8.2.14 | SULT2A1 | 16949895, 19131563, 25210150 Closed in the default model.
MAR10080 | ATP + CoA + alpha-muricholic acid => AMP + PPi + alpha-muricholoyl-CoA | cytosol | - | - | 17404808, 19498215 Closed in the default model.
MAR10092 | H2O + alpha-muricholoyl-CoA => CoA + H+ + alpha-muricholic acid | cytosol | - | - | 12810727, 6884990 Closed in the default model.
MAR10094 | ATP + CoA + beta-muricholic acid => AMP + PPi + beta-muricholoyl-CoA | cytosol | 6.2.1.7 | - | 12810727, 6884990 Closed in the default model.
MAR10095 | H2O + beta-muricholoyl-CoA => CoA + H+ + beta-muricholic acid | cytosol | - | - | 12810727, 6884990 Closed in the default model.
MAR10097 | ATP + CoA + omega-muricholic acid => AMP + PPi + omega-muricholoyl-CoA | cytosol | 6.2.1.7 | - | 12810727, 6884990 Closed in the default model.
MAR10098 | H2O + omega-muricholoyl-CoA => CoA + H+ + omega-muricholic acid | cytosol | - | - | 12810727, 6884990 Closed in the default model.
MAR10105 | ATP + CoA + hyocholic acid => AMP + PPi + hyocholoyl-CoA | cytosol | 6.2.1.7 | - | 12810727, 6884990 Closed in the default model.
MAR10106 | H2O + hyocholoyl-CoA => CoA + H+ + hyocholic acid | cytosol | - | - | 12810727, 6884990 Closed in the default model.
MAR10111 | ATP + CoA + dehydrocholic acid => AMP + PPi + dehydrocholoyl-CoA | cytosol | 6.2.1.7 | - | 12810727, 6884990 Closed in the default model.
MAR10112 | H2O + dehydrocholoyl-CoA => CoA + H+ + dehydrocholic acid | cytosol | - | - | 12810727, 6884990 Closed in the default model.